# Nucleotide metabolism - Acutalibacter muris
KEGG pathway amur01232
Organism: Acutalibacter muris (Prokaryotes > Bacteria > Clostridia > Acutalibacter)
Genes are placed on KEGG's reference pathway by orthology. The organism may not use every step.
Class: Pathway map

Guanine ribonucleotide biosynthesis, IMP => GDP,GTP (module M00050, partly present):
1) IMP => Xanthosine 5'-phosphate. IMP + NAD+ + H2O <=> Xanthosine 5'-phosphate + NADH + H+ (R01130, EC 1.1.1.205). Catalysed by IMP dehydrogenase: ADH66_19465.
2) Xanthosine 5'-phosphate => GMP. ATP + Xanthosine 5'-phosphate + Ammonia <=> AMP + Diphosphate + GMP (R01230, EC 6.3.5.2). Catalysed by GMP synthase (glutamine-hydrolysing): ADH66_06760. Alternatively: ATP + Xanthosine 5'-phosphate + L-Glutamine + H2O <=> AMP + Diphosphate + GMP + L-Glutamate (R01231, EC 6.3.5.2). Catalysed by GMP synthase (glutamine-hydrolysing): ADH66_06760.
3) GMP <=> GDP. ATP + GMP <=> ADP + GDP (R00332, EC 2.7.4.8). Catalysed by guanylate kinase: ADH66_06605.
4) GDP <=> GTP. Reaction R00330. No gene is listed for this step.

Adenine ribonucleotide biosynthesis, IMP => ADP,ATP (module M00049, partly present):
1) IMP => N6-(1,2-Dicarboxyethyl)-AMP. GTP + IMP + L-Aspartate <=> GDP + Orthophosphate + N6-(1,2-Dicarboxyethyl)-AMP (R01135, EC 6.3.4.4). Catalysed by adenylosuccinate synthase: ADH66_14015.
2) N6-(1,2-Dicarboxyethyl)-AMP => AMP. N6-(1,2-Dicarboxyethyl)-AMP <=> Fumarate + AMP (R01083, EC 4.3.2.2). Catalysed by adenylosuccinate lyase: ADH66_14025.
3) AMP <=> ADP. ATP + AMP <=> 2 ADP (R00127, EC 2.7.4.3). Catalysed by adenylate kinase: ADH66_18405.
4) ADP <=> ATP. Reaction R00331. No gene is listed for this step.

Pyrimidine ribonucleotide biosynthesis, UMP => UDP/UTP,CDP/CTP (module M00052, partly present):
1) UMP <=> UDP. ATP + UMP <=> ADP + UDP (R00158, EC 2.7.4.22). Catalysed by uridylate kinase: ADH66_11670.
2) UDP <=> UTP. Reaction R00156. No gene is listed for this step.
3) UTP => CTP. ATP + UTP + Ammonia <=> ADP + Orthophosphate + CTP (R00571, EC 6.3.4.2). Catalysed by CTP synthase: ADH66_13225. Alternatively: ATP + UTP + L-Glutamine + H2O <=> ADP + Orthophosphate + CTP + L-Glutamate (R00573, EC 6.3.4.2). Catalysed by CTP synthase: ADH66_13225.
4) CTP <=> CDP. Reaction R00570. No gene is listed for this step.

Pyrimidine deoxyribonucleotide biosynthesis, UDP => dTTP (module M00938, partly present):
1) UDP <=> dUDP. Reaction R02018. No gene is listed for this step.
2) dUDP <=> dUTP. Reaction R02331. No gene is listed for this step.
3) dUTP => dUMP. dUTP + H2O <=> dUMP + Diphosphate (R02100, EC 3.6.1.23). Catalysed by dUTP diphosphatase: ADH66_14420.
4) dUMP => dTMP. 5,10-Methylenetetrahydrofolate + dUMP + NADPH + H+ <=> Tetrahydrofolate + dTMP + NADP+ (R06613, EC 2.1.1.148). Catalysed by thymidylate synthase (FAD): ADH66_15675.
5) dTMP => dTDP. ATP + dTMP <=> ADP + dTDP (R02094, EC 2.7.4.9). Catalysed by dTMP kinase: ADH66_15685.
6) dTDP <=> dTTP. Reaction R02093. No gene is listed for this step.

Guanine ribonucleotide degradation, GMP => Urate (module M00959, partly present):
1) GMP => Guanosine. GMP + H2O <=> Guanosine + Orthophosphate (R01227, EC 3.1.3.5). Catalysed by 5'/3'-nucleotidase: ADH66_14475.
2) Guanosine <=> Guanine. Guanosine + Orthophosphate <=> Guanine + alpha-D-Ribose 1-phosphate (R02147, EC 2.4.2.1). Catalysed by purine-nucleoside phosphorylase: ADH66_12270.
3) Guanine => Xanthine. Reaction R01676. No gene is listed for this step.
4) Xanthine => Urate. Reaction R02103 or R02107. No gene is listed for this step.

Further reactions:
IMP => Inosine. IMP + H2O <=> Inosine + Orthophosphate (R01126, EC 3.1.3.5). Catalysed by 5'/3'-nucleotidase: ADH66_14475.
AMP => Adenosine. AMP + H2O <=> Adenosine + Orthophosphate (R00183, EC 3.1.3.5). Catalysed by 5'/3'-nucleotidase: ADH66_14475.
Inosine <=> Hypoxanthine. Inosine + Orthophosphate <=> Hypoxanthine + alpha-D-Ribose 1-phosphate (R01863, EC 2.4.2.1). Catalysed by purine-nucleoside phosphorylase: ADH66_12270.
Adenine <=> AMP. AMP + Diphosphate <=> Adenine + 5-Phospho-alpha-D-ribose 1-diphosphate (R00190, EC 2.4.2.7). Catalysed by adenine phosphoribosyltransferase: ADH66_19345.
Hypoxanthine => IMP. IMP + Diphosphate <=> Hypoxanthine + 5-Phospho-alpha-D-ribose 1-diphosphate (R01132, EC 2.4.2.8). Catalysed by hypoxanthine phosphoribosyltransferase: ADH66_17720.
dGTP => Deoxyguanosine. dGTP + H2O <=> Deoxyguanosine + Triphosphate (R01856, EC 3.1.5.1). Catalysed by dGTPase: ADH66_01730.
dGMP => Deoxyguanosine. dGMP + H2O <=> Deoxyguanosine + Orthophosphate (R01968, EC 3.1.3.5, 3.1.3.89). Catalysed by 5'/3'-nucleotidase: ADH66_14475; 5'-deoxynucleotidase: ADH66_14925.
Deoxyguanosine <=> Guanine. Deoxyguanosine + Orthophosphate <=> Guanine + 2-Deoxy-D-ribose 1-phosphate (R01969, EC 2.4.2.1). Catalysed by purine-nucleoside phosphorylase: ADH66_12270.
Guanine => GMP. GMP + Diphosphate <=> Guanine + 5-Phospho-alpha-D-ribose 1-diphosphate (R01229, EC 2.4.2.8). Catalysed by hypoxanthine phosphoribosyltransferase: ADH66_17720.
dGMP <=> dGDP. ATP + dGMP <=> ADP + dGDP (R02090, EC 2.7.4.8). Catalysed by guanylate kinase: ADH66_06605.
Uracil => UMP. UMP + Diphosphate <=> Uracil + 5-Phospho-alpha-D-ribose 1-diphosphate (R00966, EC 2.4.2.9). Catalysed by uracil phosphoribosyltransferase: ADH66_10345.
UMP => Uridine. UMP + H2O <=> Uridine + Orthophosphate (R00963, EC 3.1.3.5). Catalysed by 5'/3'-nucleotidase: ADH66_14475.
Uridine => UMP. ATP + Uridine <=> ADP + UMP (R00964, EC 2.7.1.48). Catalysed by uridine kinase: ADH66_02270.
Uridine => UMP. GTP + Uridine <=> GDP + UMP (R00968, EC 2.7.1.48). Catalysed by uridine kinase: ADH66_02270.
Uridine <=> Uracil. Uridine + Orthophosphate <=> Uracil + alpha-D-Ribose 1-phosphate (R01876, EC 2.4.2.2). Catalysed by pyrimidine-nucleoside phosphorylase: ADH66_01940.
CMP => Cytidine. CMP + H2O <=> Cytidine + Orthophosphate (R00511, EC 3.1.3.5). Catalysed by 5'/3'-nucleotidase: ADH66_14475.
Cytidine => CMP. ATP + Cytidine <=> ADP + CMP (R00513, EC 2.7.1.48). Catalysed by uridine kinase: ADH66_02270.
CMP <=> CDP. ATP + CMP <=> ADP + CDP (R00512, EC 2.7.4.25). Catalysed by CMP/dCMP kinase: ADH66_00505.
Cytidine => CMP. GTP + Cytidine <=> GDP + CMP (R00517, EC 2.7.1.48). Catalysed by uridine kinase: ADH66_02270.
Cytidine => Uridine. Cytidine + H2O <=> Uridine + Ammonia (R01878, EC 3.5.4.5). Catalysed by cytidine deaminase: ADH66_01945, ADH66_13210.
Cytidine <=> Cytosine. Cytidine + Orthophosphate <=> Cytosine + alpha-D-Ribose 1-phosphate (R02296, EC 2.4.2.2). Catalysed by pyrimidine-nucleoside phosphorylase: ADH66_01940.
dCMP => dUMP. dCMP + H2O <=> dUMP + Ammonia (R01663, EC 3.5.4.12). Catalysed by dCMP deaminase: ADH66_18035.
dUMP => dUDP. ATP + dUMP <=> ADP + dUDP (R02098, EC 2.7.4.9). Catalysed by dTMP kinase: ADH66_15685.
dUMP => Deoxyuridine. dUMP + H2O <=> Deoxyuridine + Orthophosphate (R02102, EC 3.1.3.5, 3.1.3.89). Catalysed by 5'/3'-nucleotidase: ADH66_14475; 5'-deoxynucleotidase: ADH66_14925.
dCMP => Deoxycytidine. dCMP + H2O <=> Deoxycytidine + Orthophosphate (R01664, EC 3.1.3.5, 3.1.3.89). Catalysed by 5'/3'-nucleotidase: ADH66_14475; 5'-deoxynucleotidase: ADH66_14925.
dCMP <=> dCDP. ATP + dCMP <=> ADP + dCDP (R01665, EC 2.7.4.25). Catalysed by CMP/dCMP kinase: ADH66_00505.
Deoxycytidine => Deoxyuridine. Deoxycytidine + H2O <=> Deoxyuridine + Ammonia (R02485, EC 3.5.4.5). Catalysed by cytidine deaminase: ADH66_01945, ADH66_13210.
dTMP => Thymidine. dTMP + H2O <=> Thymidine + Orthophosphate (R01569, EC 3.1.3.5, 3.1.3.89). Catalysed by 5'/3'-nucleotidase: ADH66_14475; 5'-deoxynucleotidase: ADH66_14925.
Thymidine <=> Thymine. Thymidine + Orthophosphate <=> Thymine + 2-Deoxy-D-ribose 1-phosphate (R01570, EC 2.4.2.2). Catalysed by pyrimidine-nucleoside phosphorylase: ADH66_01940.
dTTP => dTMP. dTTP + H2O <=> dTMP + Diphosphate (R11323, EC 3.6.1.-). Catalysed by nucleoside triphosphate pyrophosphatase: ADH66_09345.
Adenosine <=> Adenine. Adenosine + Orthophosphate <=> Adenine + alpha-D-Ribose 1-phosphate (R01561, EC 2.4.2.1). Catalysed by purine-nucleoside phosphorylase: ADH66_12270.
Xanthine => Xanthosine 5'-phosphate. Xanthosine 5'-phosphate + Diphosphate <=> Xanthine + 5-Phospho-alpha-D-ribose 1-diphosphate (R02142, EC 2.4.2.8). Catalysed by hypoxanthine phosphoribosyltransferase: ADH66_17720.
Xanthosine 5'-phosphate => Xanthosine. Xanthosine 5'-phosphate + H2O <=> Xanthosine + Orthophosphate (R02719, EC 3.1.3.5). Catalysed by 5'/3'-nucleotidase: ADH66_14475.
Xanthosine <=> Xanthine. Xanthosine + Orthophosphate <=> Xanthine + alpha-D-Ribose 1-phosphate (R02297, EC 2.4.2.1). Catalysed by purine-nucleoside phosphorylase: ADH66_12270.
ATP => dATP. ATP + Formate <=> dATP + CO2 + H2O (R11634, EC 1.1.98.6). Catalysed by ribonucleoside-triphosphate reductase (formate): ADH66_14465.
GTP => dGTP. GTP + Formate <=> dGTP + CO2 + H2O (R11633, EC 1.1.98.6). Catalysed by ribonucleoside-triphosphate reductase (formate): ADH66_14465.
UTP => UMP. UTP + H2O <=> UMP + Diphosphate (R00662, EC 3.6.1.-). Catalysed by nucleoside triphosphate pyrophosphatase: ADH66_09345.
UTP => dUTP. UTP + Formate <=> dUTP + CO2 + H2O (R11635, EC 1.1.98.6). Catalysed by ribonucleoside-triphosphate reductase (formate): ADH66_14465.
CTP => CMP. CTP + H2O <=> CMP + Diphosphate (R00515, EC 3.6.1.-). Catalysed by nucleoside triphosphate pyrophosphatase: ADH66_09345.
CTP => dCTP. CTP + Formate <=> dCTP + CO2 + H2O (R11636, EC 1.1.98.6). Catalysed by ribonucleoside-triphosphate reductase (formate): ADH66_14465.
XTP => Xanthosine 5'-phosphate. XTP + H2O <=> Xanthosine 5'-phosphate + Diphosphate (R02720, EC 3.6.1.66). Catalysed by XTP/dITP diphosphohydrolase: ADH66_14840.
dITP => 2'-Deoxyinosine 5'-phosphate. dITP + H2O <=> 2'-Deoxyinosine 5'-phosphate + Diphosphate (R03531, EC 3.6.1.66). Catalysed by XTP/dITP diphosphohydrolase: ADH66_14840.
2'-Deoxyinosine 5'-phosphate => Deoxyinosine. 2'-Deoxyinosine 5'-phosphate + H2O <=> Deoxyinosine + Orthophosphate (R12958, EC 3.1.3.5, 3.1.3.89). Catalysed by 5'/3'-nucleotidase: ADH66_14475; 5'-deoxynucleotidase: ADH66_14925.
Deoxyinosine <=> Hypoxanthine. Deoxyinosine + Orthophosphate <=> Hypoxanthine + 2-Deoxy-D-ribose 1-phosphate (R02748, EC 2.4.2.1). Catalysed by purine-nucleoside phosphorylase: ADH66_12270.
dAMP <=> dADP. ATP + dAMP <=> ADP + dADP (R01547, EC 2.7.4.3). Catalysed by adenylate kinase: ADH66_18405.
dAMP => Deoxyadenosine. dAMP + H2O <=> Deoxyadenosine + Orthophosphate (R02088, EC 3.1.3.5, 3.1.3.89). Catalysed by 5'/3'-nucleotidase: ADH66_14475; 5'-deoxynucleotidase: ADH66_14925.
Deoxyadenosine <=> Adenine. Deoxyadenosine + Orthophosphate <=> Adenine + 2-Deoxy-D-ribose 1-phosphate (R02557, EC 2.4.2.1). Catalysed by purine-nucleoside phosphorylase: ADH66_12270.
